Starch and sucrose metabolism in Lactobacillus plantarum (strain ST-III)
Subsystem of Path2Models BMID000000141441, a genome-scale metabolic model of Lactobacillus plantarum (strain ST-III). It holds 22 reactions and 27 genes.
The model assigns no subsystems; reactions are grouped by the KEGG pathway of their KEGG reaction, so a group may be only a fragment of its pathway. Arrows are two-way because the pipeline did not curate directions.

1. alpha-D-Glucose 6-phosphate ketol-isomerase (MNXR35757_i), EC 5.3.1.9
   beta-D-fructofuranose 6-phosphate(2-) ⇌ alpha-D-glucose 6-phosphate(2-)  (intracellular)
   Genes: LPST_C2061

2. alpha-D-Glucose 1-phosphate 1,6-phosphomutase (MNXR34277_i), EC 5.4.2.10, 5.4.2.2, 5.4.2.5, 5.4.2.6, 5.4.2.8
   alpha-D-glucose 6-phosphate(2-) ⇌ alpha-D-glucose 1-phosphate(2-)  (intracellular)
   Genes: LPST_C0594

3. UTP:alpha-D-glucose-1-phosphate uridylyltransferase (MNXR37123_i), EC 2.7.7.9
   H(+) + diphosphate(3-) + UDP-D-glucose(2-) ⇌ H(+) + UTP (3-) + alpha-D-glucose 1-phosphate(2-)  (intracellular)
   Genes: LPST_C0581

4. ATP:alpha-D-glucose-1-phosphate adenylyltransferase (MNXR33815_i), EC 2.7.7.27
   H(+) + ATP + alpha-D-glucose 1-phosphate(2-) ⇌ diphosphate(3-) + ADP-D-glucose  (intracellular)
   Genes: LPST_C0019 or LPST_C0020

5. ADP-glucose:1,4-alpha-D-glucan 4-alpha-D-glucosyltransferase (MNXR59368_i), EC 2.4.1.21
   linear maltodextrin + ADP ⇌ ADP-D-glucose + linear maltodextrin  (intracellular)
   Genes: LPST_C0021

6. 1,4-alpha-D-Glucan:1,4-alpha-D-glucan 6-alpha-D-(1,4-alpha-D-glucano)-transferase (MNXR59322_i), EC 2.4.1.18
   linear maltodextrin ⇌ starch  (intracellular)
   Genes: LPST_C0018

7. 1,4-alpha-D-Glucan:orthophosphate alpha-D-glucosyltransferase (MNXR59323_i), EC 2.4.1.1
   linear maltodextrin + alpha-D-glucose 1-phosphate(2-) ⇌ starch + phosphate  (intracellular)
   Genes: LPST_C0022

8. 1,4-alpha-D-Glucan glucohydrolase (MNXR14893_i), EC 3.2.1.10, 3.2.1.3
   starch + H2O ⇌ starch + alpha-D-glucose  (intracellular)
   Genes: LPST_C0155 or LPST_C0157 or LPST_C1936

9. ATP:alpha-D-glucose 6-phosphotransferase (MNXR14890_i), EC 2.7.1.1, 2.7.1.2
   H(+) + alpha-D-glucose 6-phosphate(2-) + ADP ⇌ ATP + alpha-D-glucose  (intracellular)
   Genes: LPST_C1243

10. sucrose alpha-glucohydrolase (MNXR11052_i), EC 3.2.1.20, 3.2.1.21, 3.2.1.22, 3.2.1.26, 3.2.1.48
   sucrose + H2O ⇌ beta-D-fructofuranose + alpha-D-glucose  (intracellular)
   Genes: LPST_C0141 or LPST_C2651 or LPST_C2884 or LPST_C0153

11. maltose glucohydrolase (MNXR14508_i), EC 3.2.1.20
   maltose + H2O ⇌ 2 alpha-D-glucose  (intracellular)
   Genes: LPST_C0141 or LPST_C2651 or LPST_C2884

12. Isomaltose 6-alpha-D-glucanohydrolase (MNXR58100_i), EC 3.2.1.10, 3.2.1.21
   H2O + isomaltose ⇌ D-glucopyranose + alpha-D-glucose  (intracellular)
   Genes: LPST_C0155 or LPST_C0157 or LPST_C1936

13. alpha-D-Glucose 6-phosphate phosphohydrolase (MNXR14892_i), EC 3.1.3.9
   H2O + alpha-D-glucose 6-phosphate(2-) ⇌ phosphate + alpha-D-glucose  (intracellular)
   Genes: LPST_C1243

14. alpha,alpha-Trehalose-6-phosphate phosphoglucohydrolase (MNXR55962_i), EC 3.2.1.122, 3.2.1.93
   H2O + alpha,alpha-trehalose 6-phosphate(2-) ⇌ D-glucopyranose + beta-D-glucose 6-phosphate(2-)  (intracellular)
   Genes: LPST_C0216

15. beta-D-Glucose 1-phosphate 1,6-phosphomutase (MNXR6562_i), EC 5.4.2.6
   beta-D-glucose 1-phosphate(2-) ⇌ beta-D-glucose 6-phosphate(2-)  (intracellular)
   Genes: LPST_C0025 or LPST_C0054

16. Maltose:phosphate 1-beta-D-glucosyltransferase (MNXR14845_i), EC 2.4.1.8
   maltose + phosphate ⇌ D-glucopyranose + beta-D-glucose 1-phosphate(2-)  (intracellular)
   Genes: LPST_C0148 or LPST_C1383

17. 1,4-alpha-D-Glucan:1,4-alpha-D-glucan 4-alpha-D-glycosyltransferase (MNXR59801_i), EC 2.4.1.25
   maltose ⇌ D-glucopyranose + linear maltodextrin  (intracellular)
   Genes: LPST_C0141 or LPST_C2651 or LPST_C2884

18. ATP:D-fructose 6-phosphotransferase (MNXR35952_i), EC 2.7.1.1, 2.7.1.4
   H(+) + ADP + beta-D-fructofuranose 6-phosphate(2-) ⇌ beta-D-fructofuranose + ATP  (intracellular)
   Genes: LPST_C0151 or LPST_C2968

19. Sucrose 6-phosphate fructohydrolase (MNXR57585_i), EC 3.2.1.26, 3.2.1.-
   H2O + Sucrose 6-phosphate ⇌ beta-D-fructofuranose + alpha-D-glucose 6-phosphate(2-)  (intracellular)
   Genes: LPST_C0153

20. protein-Npi-phospho-L-histidine:sugar phosphotransferase (MNXR59190_i), EC 2.7.1.69
   2 H(+) + Sucrose 6-phosphate + Protein histidine ⇌ sucrose + Protein N(pi)-phospho-L-histidine  (intracellular)
   Genes: LPST_C0152 or LPST_C2650

21. R02780 (MNXR15148_i), EC 2.7.1.69
   2 H(+) + alpha,alpha-trehalose 6-phosphate(2-) + Protein histidine ⇌ alpha,alpha-trehalose + Protein N(pi)-phospho-L-histidine  (intracellular)
   Genes: LPST_C0691 or LPST_C2475

22. Protein-N(pai)-phosphohistidine:sugar N(pai)-phosphotransferase (MNXR15560_i), EC 2.7.1.69
   2 H(+) + maltose 6'-phosphate(2-) + Protein histidine ⇌ maltose + Protein N(pi)-phospho-L-histidine  (intracellular)
   Genes: LPST_C0691 or LPST_C2475